Pathway: Metabolic pathways - Paenibacillus sp. FSL R7-0273 (part 1 of 7)
KEGG pathway paea01100
Organism: Paenibacillus sp. FSL R7-0273 (Prokaryotes > Bacteria > Bacilli > Paenibacillus)
Projected from a reference pathway through KEGG orthologs, so not all of it need apply to this organism.
Class: Pathway map

Fatty acid biosynthesis, elongation (module M00083, complete in this genome):
1. Acetyl-[acyl-carrier protein] + Malonyl-[acyl-carrier protein] <=> Acetoacetyl-[acp]. Acetyl-[acyl-carrier protein] + Malonyl-[acyl-carrier protein] <=> Acetoacetyl-[acp] + CO2 + Acyl-carrier protein (R04355, EC 2.3.1.179). Catalysed by 3-oxoacyl-[acyl-carrier-protein] synthase II: R70723_14155, R70723_14815, R70723_17105, R70723_18635, R70723_25545.
2. Acetoacetyl-[acp] <=> (3R)-3-Hydroxybutanoyl-[acyl-carrier protein]. (3R)-3-Hydroxybutanoyl-[acyl-carrier protein] + NADP+ <=> Acetoacetyl-[acp] + NADPH + H+ (R04533, EC 1.1.1.100). Catalysed by 3-oxoacyl-[acyl-carrier protein] reductase: R70723_13095, R70723_14805, R70723_19265, R70723_25705, R70723_31530.
3. (3R)-3-Hydroxybutanoyl-[acyl-carrier protein] <=> But-2-enoyl-[acyl-carrier protein]. (3R)-3-Hydroxybutanoyl-[acyl-carrier protein] <=> But-2-enoyl-[acyl-carrier protein] + H2O (R04428, EC 4.2.1.59). Catalysed by 3-hydroxyacyl-[acyl-carrier-protein] dehydratase: R70723_30510.
4. But-2-enoyl-[acyl-carrier protein] <=> Butyryl-[acp]. Butyryl-[acp] + NAD+ <=> But-2-enoyl-[acyl-carrier protein] + NADH + H+ (R04429, EC 1.3.1.9). Catalysed by enoyl-[acyl-carrier protein] reductase / trans-2-enoyl-CoA reductase (NAD+): R70723_14140, R70723_25595.
5. Butyryl-[acp] + Malonyl-[acyl-carrier protein] <=> 3-Oxohexanoyl-[acp]. Butyryl-[acp] + Malonyl-[acyl-carrier protein] <=> 3-Oxohexanoyl-[acp] + CO2 + Acyl-carrier protein (R04952, EC 2.3.1.179). Catalysed by 3-oxoacyl-[acyl-carrier-protein] synthase II: R70723_14155, R70723_14815, R70723_17105, R70723_18635, R70723_25545.
6. 3-Oxohexanoyl-[acp] <=> (3R)-3-Hydroxyhexanoyl-[acyl-carrier protein]. (3R)-3-Hydroxyhexanoyl-[acyl-carrier protein] + NADP+ <=> 3-Oxohexanoyl-[acp] + NADPH + H+ (R04953, EC 1.1.1.100). Catalysed by 3-oxoacyl-[acyl-carrier protein] reductase: R70723_13095, R70723_14805, R70723_19265, R70723_25705, R70723_31530.
7. (3R)-3-Hydroxyhexanoyl-[acyl-carrier protein] <=> trans-Hex-2-enoyl-[acp]. (3R)-3-Hydroxyhexanoyl-[acyl-carrier protein] <=> trans-Hex-2-enoyl-[acp] + H2O (R04954, EC 4.2.1.59). Catalysed by 3-hydroxyacyl-[acyl-carrier-protein] dehydratase: R70723_30510.
8. trans-Hex-2-enoyl-[acp] <=> Hexanoyl-[acp]. Hexanoyl-[acp] + NAD+ <=> trans-Hex-2-enoyl-[acp] + NADH + H+ (R04955, EC 1.3.1.9). Catalysed by enoyl-[acyl-carrier protein] reductase / trans-2-enoyl-CoA reductase (NAD+): R70723_14140, R70723_25595.
9. Hexanoyl-[acp] + Malonyl-[acyl-carrier protein] <=> 3-Oxooctanoyl-[acp]. Hexanoyl-[acp] + Malonyl-[acyl-carrier protein] <=> 3-Oxooctanoyl-[acp] + CO2 + Acyl-carrier protein (R04957, EC 2.3.1.179). Catalysed by 3-oxoacyl-[acyl-carrier-protein] synthase II: R70723_14155, R70723_14815, R70723_17105, R70723_18635, R70723_25545.
10. 3-Oxooctanoyl-[acp] <=> (3R)-3-Hydroxyoctanoyl-[acyl-carrier protein]. (3R)-3-Hydroxyoctanoyl-[acyl-carrier protein] + NADP+ <=> 3-Oxooctanoyl-[acp] + NADPH + H+ (R04536, EC 1.1.1.100). Catalysed by 3-oxoacyl-[acyl-carrier protein] reductase: R70723_13095, R70723_14805, R70723_19265, R70723_25705, R70723_31530.
11. (3R)-3-Hydroxyoctanoyl-[acyl-carrier protein] <=> trans-Oct-2-enoyl-[acp]. (3R)-3-Hydroxyoctanoyl-[acyl-carrier protein] <=> trans-Oct-2-enoyl-[acp] + H2O (R04537, EC 4.2.1.59). Catalysed by 3-hydroxyacyl-[acyl-carrier-protein] dehydratase: R70723_30510.
12. trans-Oct-2-enoyl-[acp] <=> Octanoyl-[acp]. Octanoyl-[acp] + NAD+ <=> trans-Oct-2-enoyl-[acp] + NADH + H+ (R04958, EC 1.3.1.9). Catalysed by enoyl-[acyl-carrier protein] reductase / trans-2-enoyl-CoA reductase (NAD+): R70723_14140, R70723_25595.
13. Octanoyl-[acp] + Malonyl-[acyl-carrier protein] <=> 3-Oxodecanoyl-[acp]. Octanoyl-[acp] + Malonyl-[acyl-carrier protein] <=> 3-Oxodecanoyl-[acp] + CO2 + Acyl-carrier protein (R04960, EC 2.3.1.179). Catalysed by 3-oxoacyl-[acyl-carrier-protein] synthase II: R70723_14155, R70723_14815, R70723_17105, R70723_18635, R70723_25545.
14. 3-Oxodecanoyl-[acp] <=> (3R)-3-Hydroxydecanoyl-[acyl-carrier protein]. (3R)-3-Hydroxydecanoyl-[acyl-carrier protein] + NADP+ <=> 3-Oxodecanoyl-[acp] + NADPH (R04534, EC 1.1.1.100). Catalysed by 3-oxoacyl-[acyl-carrier protein] reductase: R70723_13095, R70723_14805, R70723_19265, R70723_25705, R70723_31530.
15. (3R)-3-Hydroxydecanoyl-[acyl-carrier protein] <=> trans-Dec-2-enoyl-[acp]. (3R)-3-Hydroxydecanoyl-[acyl-carrier protein] <=> trans-Dec-2-enoyl-[acp] + H2O (R04535, EC 4.2.1.59). Catalysed by 3-hydroxyacyl-[acyl-carrier-protein] dehydratase: R70723_30510.
16. trans-Dec-2-enoyl-[acp] <=> Decanoyl-[acp]. Decanoyl-[acp] + NAD+ <=> trans-Dec-2-enoyl-[acp] + NADH + H+ (R04961, EC 1.3.1.9). Catalysed by enoyl-[acyl-carrier protein] reductase / trans-2-enoyl-CoA reductase (NAD+): R70723_14140, R70723_25595.
17. Decanoyl-[acp] + Malonyl-[acyl-carrier protein] <=> 3-Oxododecanoyl-[acp]. Decanoyl-[acp] + Malonyl-[acyl-carrier protein] <=> 3-Oxododecanoyl-[acp] + CO2 + Acyl-carrier protein (R04963, EC 2.3.1.179). Catalysed by 3-oxoacyl-[acyl-carrier-protein] synthase II: R70723_14155, R70723_14815, R70723_17105, R70723_18635, R70723_25545.
18. 3-Oxododecanoyl-[acp] <=> (3R)-3-Hydroxydodecanoyl-[acyl-carrier protein]. (3R)-3-Hydroxydodecanoyl-[acyl-carrier protein] + NADP+ <=> 3-Oxododecanoyl-[acp] + NADPH + H+ (R04964, EC 1.1.1.100). Catalysed by 3-oxoacyl-[acyl-carrier protein] reductase: R70723_13095, R70723_14805, R70723_19265, R70723_25705, R70723_31530.
19. (3R)-3-Hydroxydodecanoyl-[acyl-carrier protein] <=> trans-Dodec-2-enoyl-[acp]. (3R)-3-Hydroxydodecanoyl-[acyl-carrier protein] <=> trans-Dodec-2-enoyl-[acp] + H2O (R04965, EC 4.2.1.59). Catalysed by 3-hydroxyacyl-[acyl-carrier-protein] dehydratase: R70723_30510.
20. trans-Dodec-2-enoyl-[acp] <=> Dodecanoyl-[acyl-carrier protein]. Dodecanoyl-[acyl-carrier protein] + NAD+ <=> trans-Dodec-2-enoyl-[acp] + NADH + H+ (R04724, EC 1.3.1.9). Catalysed by enoyl-[acyl-carrier protein] reductase / trans-2-enoyl-CoA reductase (NAD+): R70723_14140, R70723_25595.
21. Dodecanoyl-[acyl-carrier protein] + Malonyl-[acyl-carrier protein] <=> 3-Oxotetradecanoyl-[acp]. Dodecanoyl-[acyl-carrier protein] + Malonyl-[acyl-carrier protein] <=> 3-Oxotetradecanoyl-[acp] + CO2 + Acyl-carrier protein (R04726, EC 2.3.1.179). Catalysed by 3-oxoacyl-[acyl-carrier-protein] synthase II: R70723_14155, R70723_14815, R70723_17105, R70723_18635, R70723_25545.
22. 3-Oxotetradecanoyl-[acp] <=> (3R)-3-Hydroxytetradecanoyl-[acyl-carrier protein]. (3R)-3-Hydroxytetradecanoyl-[acyl-carrier protein] + NADP+ <=> 3-Oxotetradecanoyl-[acp] + NADPH + H+ (R04566, EC 1.1.1.100). Catalysed by 3-oxoacyl-[acyl-carrier protein] reductase: R70723_13095, R70723_14805, R70723_19265, R70723_25705, R70723_31530.
23. (3R)-3-Hydroxytetradecanoyl-[acyl-carrier protein] <=> trans-Tetradec-2-enoyl-[acp]. (3R)-3-Hydroxytetradecanoyl-[acyl-carrier protein] <=> trans-Tetradec-2-enoyl-[acp] + H2O (R04568, EC 4.2.1.59). Catalysed by 3-hydroxyacyl-[acyl-carrier-protein] dehydratase: R70723_30510.
24. trans-Tetradec-2-enoyl-[acp] <=> Tetradecanoyl-[acp]. Tetradecanoyl-[acp] + NAD+ <=> trans-Tetradec-2-enoyl-[acp] + NADH + H+ (R04966, EC 1.3.1.9). Catalysed by enoyl-[acyl-carrier protein] reductase / trans-2-enoyl-CoA reductase (NAD+): R70723_14140, R70723_25595.
25. Tetradecanoyl-[acp] + Malonyl-[acyl-carrier protein] <=> 3-Oxohexadecanoyl-[acp]. Tetradecanoyl-[acp] + Malonyl-[acyl-carrier protein] <=> 3-Oxohexadecanoyl-[acp] + CO2 + Acyl-carrier protein (R04968, EC 2.3.1.179). Catalysed by 3-oxoacyl-[acyl-carrier-protein] synthase II: R70723_14155, R70723_14815, R70723_17105, R70723_18635, R70723_25545.
26. 3-Oxohexadecanoyl-[acp] <=> (3R)-3-Hydroxypalmitoyl-[acyl-carrier protein]. (3R)-3-Hydroxypalmitoyl-[acyl-carrier protein] + NADP+ <=> 3-Oxohexadecanoyl-[acp] + NADPH + H+ (R04543, EC 1.1.1.100). Catalysed by 3-oxoacyl-[acyl-carrier protein] reductase: R70723_13095, R70723_14805, R70723_19265, R70723_25705, R70723_31530.
27. (3R)-3-Hydroxypalmitoyl-[acyl-carrier protein] <=> trans-Hexadec-2-enoyl-[acp]. (3R)-3-Hydroxypalmitoyl-[acyl-carrier protein] <=> trans-Hexadec-2-enoyl-[acp] + H2O (R04544, EC 4.2.1.59). Catalysed by 3-hydroxyacyl-[acyl-carrier-protein] dehydratase: R70723_30510.
28. trans-Hexadec-2-enoyl-[acp] <=> Hexadecanoyl-[acp]. Hexadecanoyl-[acp] + NAD+ <=> trans-Hexadec-2-enoyl-[acp] + NADH + H+ (R04969, EC 1.3.1.9). Catalysed by enoyl-[acyl-carrier protein] reductase / trans-2-enoyl-CoA reductase (NAD+): R70723_14140, R70723_25595.

Citrate cycle (TCA cycle, Krebs cycle) (module M00009, complete in this genome):
1. Acetyl-CoA + Oxaloacetate <=> Citrate. Citrate + CoA <=> Acetyl-CoA + H2O + Oxaloacetate (R00351, EC 2.3.3.1, 2.3.3.5). Catalysed by citrate synthase: R70723_10585, R70723_14165.
2. Citrate <=> Isocitrate. Citrate <=> cis-Aconitate + H2O (R01325, EC 4.2.1.3). Catalysed by aconitate hydratase: R70723_02760. Then: Isocitrate <=> cis-Aconitate + H2O (R01900, EC 4.2.1.3). Catalysed by aconitate hydratase: R70723_02760. Alternatively: Citrate <=> Isocitrate (R01324, EC 4.2.1.3). Catalysed by aconitate hydratase: R70723_02760.
3. Isocitrate <=> 2-Oxoglutarate. Isocitrate + NADP+ <=> Oxalosuccinate + NADPH + H+ (R01899, EC 1.1.1.42). Catalysed by isocitrate dehydrogenase: R70723_10590. Then: Oxalosuccinate <=> 2-Oxoglutarate + CO2 (R00268, EC 1.1.1.42). Catalysed by isocitrate dehydrogenase: R70723_10590. Alternatively: Isocitrate + NADP+ <=> 2-Oxoglutarate + CO2 + NADPH + H+ (R00267, EC 1.1.1.42). Catalysed by isocitrate dehydrogenase: R70723_10590.
4. 2-Oxoglutarate + Enzyme N6-(lipoyl)lysine => [Dihydrolipoyllysine-residue succinyltransferase] S-succinyldihydrolipoyllysine. 2-Oxoglutarate + Thiamin diphosphate <=> 3-Carboxy-1-hydroxypropyl-ThPP + CO2 (R00621, EC 1.2.4.2). Catalysed by 2-oxoglutarate dehydrogenase E1 component: R70723_01715. Then: 3-Carboxy-1-hydroxypropyl-ThPP + Enzyme N6-(lipoyl)lysine <=> [Dihydrolipoyllysine-residue succinyltransferase] S-succinyldihydrolipoyllysine + Thiamin diphosphate (R03316, EC 1.2.4.2). Catalysed by 2-oxoglutarate dehydrogenase E1 component: R70723_01715. Alternatively: 2-Oxoglutarate + Enzyme N6-(lipoyl)lysine <=> [Dihydrolipoyllysine-residue succinyltransferase] S-succinyldihydrolipoyllysine + CO2 (R01700, EC 1.2.4.2). Catalysed by 2-oxoglutarate dehydrogenase E1 component: R70723_01715.
5. [Dihydrolipoyllysine-residue succinyltransferase] S-succinyldihydrolipoyllysine => Succinyl-CoA + Enzyme N6-(dihydrolipoyl)lysine. Succinyl-CoA + Enzyme N6-(dihydrolipoyl)lysine <=> CoA + [Dihydrolipoyllysine-residue succinyltransferase] S-succinyldihydrolipoyllysine (R02570, EC 2.3.1.61). Catalysed by 2-oxoglutarate dehydrogenase E2 component (dihydrolipoamide succinyltransferase): R70723_01710.
6. Enzyme N6-(dihydrolipoyl)lysine <=> Enzyme N6-(lipoyl)lysine. Enzyme N6-(dihydrolipoyl)lysine + NAD+ <=> Enzyme N6-(lipoyl)lysine + NADH + H+ (R07618, EC 1.8.1.4). Catalysed by dihydrolipoyl dehydrogenase: R70723_18100, R70723_22090.
7. Succinyl-CoA <=> Succinate. ATP + Succinate + CoA <=> ADP + Orthophosphate + Succinyl-CoA (R00405, EC 6.2.1.5). Catalysed by succinyl-CoA synthetase alpha subunit: R70723_19675; succinyl-CoA synthetase beta subunit: sucC (R70723_19680).
8. Succinate <=> Fumarate. Quinone + Succinate <=> Hydroquinone + Fumarate (R02164, EC 1.3.5.1). Catalysed by succinate dehydrogenase flavoprotein subunit: sdhA (R70723_27075); succinate dehydrogenase iron-sulfur subunit: sdhB (R70723_27070); succinate dehydrogenase cytochrome b subunit: R70723_27080.
9. Fumarate <=> (S)-Malate. (S)-Malate <=> Fumarate + H2O (R01082, EC 4.2.1.2). Catalysed by fumarate hydratase, class I: R70723_10640.
10. (S)-Malate <=> Oxaloacetate. (S)-Malate + NAD+ <=> Oxaloacetate + NADH + H+ (R00342, EC 1.1.1.37). Catalysed by malate dehydrogenase: R70723_10595. Alternatively: (S)-Malate + Quinone <=> Oxaloacetate + Hydroquinone (R00361, EC 1.1.5.4). Catalysed by malate dehydrogenase (quinone): R70723_32025.

De novo purine biosynthesis, PRPP + glutamine => IMP (module M00048, complete in this genome):
1. 5-Phospho-alpha-D-ribose 1-diphosphate + L-Glutamine <=> 5-Phosphoribosylamine. 5-Phosphoribosylamine + Diphosphate + L-Glutamate <=> L-Glutamine + 5-Phospho-alpha-D-ribose 1-diphosphate + H2O (R01072, EC 2.4.2.14). Catalysed by amidophosphoribosyltransferase: R70723_03015.
2. 5-Phosphoribosylamine <=> 5'-Phosphoribosylglycinamide. ATP + 5-Phosphoribosylamine + Glycine <=> ADP + Orthophosphate + 5'-Phosphoribosylglycinamide (R04144, EC 6.3.4.13). Catalysed by phosphoribosylamine---glycine ligase: R70723_03040.
3. 5'-Phosphoribosylglycinamide <=> 5'-Phosphoribosyl-N-formylglycinamide. 10-Formyltetrahydrofolate + 5'-Phosphoribosylglycinamide <=> Tetrahydrofolate + 5'-Phosphoribosyl-N-formylglycinamide (R04325, EC 2.1.2.2). Catalysed by phosphoribosylglycinamide formyltransferase 1: R70723_03030. Alternatively: Formate + ATP + 5'-Phosphoribosylglycinamide <=> ADP + Orthophosphate + 5'-Phosphoribosyl-N-formylglycinamide (R06974, EC 6.3.1.21). Catalysed by phosphoribosylglycinamide formyltransferase 2: purT (R70723_21015).
4. 5'-Phosphoribosyl-N-formylglycinamide <=> 2-(Formamido)-N1-(5'-phosphoribosyl)acetamidine. ATP + 5'-Phosphoribosyl-N-formylglycinamide + L-Glutamine + H2O <=> ADP + Orthophosphate + 2-(Formamido)-N1-(5'-phosphoribosyl)acetamidine + L-Glutamate (R04463, EC 6.3.5.3). Catalysed by phosphoribosylformylglycinamidine synthase subunit PurS: R70723_03000; phosphoribosylformylglycinamidine synthase subunit PurQ / glutaminase: R70723_03005; phosphoribosylformylglycinamidine synthase subunit PurL: R70723_03010.
5. 2-(Formamido)-N1-(5'-phosphoribosyl)acetamidine <=> Aminoimidazole ribotide. ATP + 2-(Formamido)-N1-(5'-phosphoribosyl)acetamidine <=> ADP + Orthophosphate + Aminoimidazole ribotide (R04208, EC 6.3.3.1). Catalysed by phosphoribosylformylglycinamidine cyclo-ligase: R70723_03025.
6. Aminoimidazole ribotide <=> 5-Carboxyamino-1-(5-phospho-D-ribosyl)imidazole. ATP + Aminoimidazole ribotide + HCO3- <=> ADP + Orthophosphate + 5-Carboxyamino-1-(5-phospho-D-ribosyl)imidazole (R07404, EC 6.3.4.18). Catalysed by 5-(carboxyamino)imidazole ribonucleotide synthase: R70723_02985.
7. 5-Carboxyamino-1-(5-phospho-D-ribosyl)imidazole <=> 1-(5-Phospho-D-ribosyl)-5-amino-4-imidazolecarboxylate (R07405, EC 5.4.99.18). Catalysed by 5-(carboxyamino)imidazole ribonucleotide mutase: R70723_02980.
8. 1-(5-Phospho-D-ribosyl)-5-amino-4-imidazolecarboxylate <=> 1-(5'-Phosphoribosyl)-5-amino-4-(N-succinocarboxamide)-imidazole. ATP + 1-(5-Phospho-D-ribosyl)-5-amino-4-imidazolecarboxylate + L-Aspartate <=> ADP + Orthophosphate + 1-(5'-Phosphoribosyl)-5-amino-4-(N-succinocarboxamide)-imidazole (R04591, EC 6.3.2.6). Catalysed by phosphoribosylaminoimidazole-succinocarboxamide synthase: R70723_02995.
9. 1-(5'-Phosphoribosyl)-5-amino-4-(N-succinocarboxamide)-imidazole <=> 1-(5'-Phosphoribosyl)-5-amino-4-imidazolecarboxamide. 1-(5'-Phosphoribosyl)-5-amino-4-(N-succinocarboxamide)-imidazole <=> Fumarate + 1-(5'-Phosphoribosyl)-5-amino-4-imidazolecarboxamide (R04559, EC 4.3.2.2). Catalysed by adenylosuccinate lyase: R70723_02990.
10. 1-(5'-Phosphoribosyl)-5-amino-4-imidazolecarboxamide <=> 1-(5'-Phosphoribosyl)-5-formamido-4-imidazolecarboxamide. 10-Formyltetrahydrofolate + 1-(5'-Phosphoribosyl)-5-amino-4-imidazolecarboxamide <=> Tetrahydrofolate + 1-(5'-Phosphoribosyl)-5-formamido-4-imidazolecarboxamide (R04560, EC 2.1.2.3). Catalysed by phosphoribosylaminoimidazolecarboxamide formyltransferase / IMP cyclohydrolase: purH (R70723_03035).
11. 1-(5'-Phosphoribosyl)-5-formamido-4-imidazolecarboxamide <=> IMP. IMP + H2O <=> 1-(5'-Phosphoribosyl)-5-formamido-4-imidazolecarboxamide (R01127, EC 3.5.4.10). Catalysed by phosphoribosylaminoimidazolecarboxamide formyltransferase / IMP cyclohydrolase: purH.

Pentose phosphate pathway (Pentose phosphate cycle) (module M00004, complete in this genome):
1. beta-D-Glucose 6-phosphate <=> D-Glucono-1,5-lactone 6-phosphate. beta-D-Glucose 6-phosphate + NADP+ <=> D-Glucono-1,5-lactone 6-phosphate + NADPH + H+ (R02736, EC 1.1.1.363, 1.1.1.49). Catalysed by glucose-6-phosphate 1-dehydrogenase: R70723_16370, R70723_18690, R70723_27910. Alternatively: beta-D-Glucose 6-phosphate + NAD+ <=> D-Glucono-1,5-lactone 6-phosphate + NADH + H+ (R10907, EC 1.1.1.363). Catalysed by glucose-6-phosphate 1-dehydrogenase: R70723_16370, R70723_18690, R70723_27910.
2. D-Glucono-1,5-lactone 6-phosphate <=> 6-Phospho-D-gluconate. D-Glucono-1,5-lactone 6-phosphate + H2O <=> 6-Phospho-D-gluconate (R02035, EC 3.1.1.31). Catalysed by 6-phosphogluconolactonase: R70723_01915, R70723_13815.
3. 6-Phospho-D-gluconate <=> D-Ribulose 5-phosphate. 6-Phospho-D-gluconate + NADP+ <=> D-Ribulose 5-phosphate + CO2 + NADPH + H+ (R01528, EC 1.1.1.44). Catalysed by 6-phosphogluconate dehydrogenase: R70723_13365, R70723_16380, R70723_18685. Alternatively: 6-Phospho-D-gluconate + NAD+ <=> D-Ribulose 5-phosphate + CO2 + NADH + H+ (R10221, EC 1.1.1.343). Catalysed by 6-phosphogluconate dehydrogenase: R70723_13365, R70723_16380, R70723_18685.
4. D-Ribulose 5-phosphate <=> D-Xylulose 5-phosphate (R01529, EC 5.1.3.1). Catalysed by ribulose-phosphate 3-epimerase: R70723_13685.
5. From the product of step 3: D-Ribulose 5-phosphate <=> D-Ribose 5-phosphate. D-Ribose 5-phosphate <=> D-Ribulose 5-phosphate (R01056, EC 5.3.1.6). Catalysed by ribose 5-phosphate isomerase A: R70723_13885.
6. D-Ribose 5-phosphate + D-Xylulose 5-phosphate <=> Sedoheptulose 7-phosphate + D-Glyceraldehyde 3-phosphate. Sedoheptulose 7-phosphate + D-Glyceraldehyde 3-phosphate <=> D-Ribose 5-phosphate + D-Xylulose 5-phosphate (R01641, EC 2.2.1.1). Catalysed by transketolase: R70723_05950.
7. Sedoheptulose 7-phosphate + D-Glyceraldehyde 3-phosphate <=> D-Erythrose 4-phosphate + D-Fructose 6-phosphate (R08575, EC 2.2.1.2). Catalysed by transaldolase: R70723_13860, R70723_16375.
8. D-Erythrose 4-phosphate + D-Xylulose 5-phosphate <=> D-Fructose 6-phosphate + D-Glyceraldehyde 3-phosphate. D-Fructose 6-phosphate + D-Glyceraldehyde 3-phosphate <=> D-Erythrose 4-phosphate + D-Xylulose 5-phosphate (R01067, EC 2.2.1.1). Catalysed by transketolase: R70723_05950.
9. D-Fructose 6-phosphate <=> alpha-D-Glucose 6-phosphate. alpha-D-Glucose 6-phosphate <=> D-Fructose 6-phosphate (R13199, EC 5.3.1.9). Catalysed by glucose-6-phosphate isomerase: R70723_05980.
10. alpha-D-Glucose 6-phosphate <=> beta-D-Glucose 6-phosphate (R02739, EC 5.3.1.9). Catalysed by glucose-6-phosphate isomerase: R70723_05980.

Valine/isoleucine biosynthesis, pyruvate => valine / 2-oxobutanoate => isoleucine (module M00019, complete in this genome):
1. Pyruvate <=> (S)-2-Acetolactate. (S)-2-Acetolactate + CO2 <=> 2 Pyruvate (R00226, EC 2.2.1.6). Catalysed by acetolactate synthase I/II/III large subunit: R70723_06430, R70723_16100, R70723_21550; acetolactate synthase I/III small subunit: R70723_06435.
2. (S)-2-Acetolactate <=> 3-Hydroxy-3-methyl-2-oxobutanoic acid (R05071, EC 1.1.1.86). Catalysed by ketol-acid reductoisomerase: R70723_06440.
3. 3-Hydroxy-3-methyl-2-oxobutanoic acid => (R)-2,3-Dihydroxy-3-methylbutanoate. (R)-2,3-Dihydroxy-3-methylbutanoate + NADP+ <=> 3-Hydroxy-3-methyl-2-oxobutanoic acid + NADPH + H+ (R04440, EC 1.1.1.86). Catalysed by ketol-acid reductoisomerase: R70723_06440.
* Alternative to steps 2-3: (S)-2-Acetolactate => (R)-2,3-Dihydroxy-3-methylbutanoate. (R)-2,3-Dihydroxy-3-methylbutanoate + NADP+ <=> (S)-2-Acetolactate + NADPH + H+ (R04439, EC 1.1.1.86). Catalysed by ketol-acid reductoisomerase: R70723_06440.
4. (R)-2,3-Dihydroxy-3-methylbutanoate <=> 3-Methyl-2-oxobutanoic acid. (R)-2,3-Dihydroxy-3-methylbutanoate <=> 3-Methyl-2-oxobutanoic acid + H2O (R04441, EC 4.2.1.9). Catalysed by dihydroxy-acid dehydratase: R70723_09095.
5. 3-Methyl-2-oxobutanoic acid <=> L-Valine. L-Valine + 2-Oxoglutarate <=> 3-Methyl-2-oxobutanoic acid + L-Glutamate (R01214, EC 2.6.1.42). Catalysed by branched-chain amino acid aminotransferase: R70723_25850.
6. New starting compound: 2-Oxobutanoate <=> (S)-2-Aceto-2-hydroxybutanoate. Pyruvate + 2-Oxobutanoate <=> (S)-2-Aceto-2-hydroxybutanoate + CO2 (R08648, EC 2.2.1.6). Catalysed by acetolactate synthase I/II/III large subunit: R70723_06430, R70723_16100, R70723_21550; acetolactate synthase I/III small subunit: R70723_06435.
7. (S)-2-Aceto-2-hydroxybutanoate <=> (R)-3-Hydroxy-3-methyl-2-oxopentanoate (R05069, EC 1.1.1.86). Catalysed by ketol-acid reductoisomerase: R70723_06440.
8. (R)-3-Hydroxy-3-methyl-2-oxopentanoate => (R)-2,3-Dihydroxy-3-methylpentanoate. (R)-2,3-Dihydroxy-3-methylpentanoate + NADP+ <=> (R)-3-Hydroxy-3-methyl-2-oxopentanoate + NADPH + H+ (R05068, EC 1.1.1.86). Catalysed by ketol-acid reductoisomerase: R70723_06440.
9. (R)-2,3-Dihydroxy-3-methylpentanoate <=> (S)-3-Methyl-2-oxopentanoic acid. (R)-2,3-Dihydroxy-3-methylpentanoate <=> (S)-3-Methyl-2-oxopentanoic acid + H2O (R05070, EC 4.2.1.9). Catalysed by dihydroxy-acid dehydratase: R70723_09095.
10. (S)-3-Methyl-2-oxopentanoic acid <=> L-Isoleucine. L-Isoleucine + 2-Oxoglutarate <=> (S)-3-Methyl-2-oxopentanoic acid + L-Glutamate (R02199, EC 2.6.1.42). Catalysed by branched-chain amino acid aminotransferase: R70723_25850.

Histidine biosynthesis, PRPP => histidine (module M00026, complete in this genome):
1. 5-Phospho-alpha-D-ribose 1-diphosphate <=> 1-(5-Phospho-D-ribosyl)-ATP. 1-(5-Phospho-D-ribosyl)-ATP + Diphosphate <=> ATP + 5-Phospho-alpha-D-ribose 1-diphosphate (R01071, EC 2.4.2.17). Catalysed by ATP phosphoribosyltransferase: R70723_00760; ATP phosphoribosyltransferase regulatory subunit: R70723_00755.
2. 1-(5-Phospho-D-ribosyl)-ATP <=> Phosphoribosyl-AMP. 1-(5-Phospho-D-ribosyl)-ATP + H2O <=> Phosphoribosyl-AMP + Diphosphate (R04035, EC 3.6.1.31). Catalysed by phosphoribosyl-AMP cyclohydrolase / phosphoribosyl-ATP pyrophosphohydrolase: R70723_00790.
3. Phosphoribosyl-AMP <=> 5-(5-Phospho-D-ribosylaminoformimino)-1-(5-phosphoribosyl)-imidazole-4-carboxamide. Phosphoribosyl-AMP + H2O <=> 5-(5-Phospho-D-ribosylaminoformimino)-1-(5-phosphoribosyl)-imidazole-4-carboxamide (R04037, EC 3.5.4.19). Catalysed by phosphoribosyl-AMP cyclohydrolase / phosphoribosyl-ATP pyrophosphohydrolase: R70723_00790.
4. 5-(5-Phospho-D-ribosylaminoformimino)-1-(5-phosphoribosyl)-imidazole-4-carboxamide <=> N-(5'-Phospho-D-1'-ribulosylformimino)-5-amino-1-(5''-phospho-D-ribosyl)-4-imidazolecarboxamide (R04640, EC 5.3.1.16). Catalysed by phosphoribosylformimino-5-aminoimidazole carboxamide ribotide isomerase: R70723_00780.
5. N-(5'-Phospho-D-1'-ribulosylformimino)-5-amino-1-(5''-phospho-D-ribosyl)-4-imidazolecarboxamide <=> D-erythro-1-(Imidazol-4-yl)glycerol 3-phosphate. N-(5'-Phospho-D-1'-ribulosylformimino)-5-amino-1-(5''-phospho-D-ribosyl)-4-imidazolecarboxamide + L-Glutamine <=> D-erythro-1-(Imidazol-4-yl)glycerol 3-phosphate + 1-(5'-Phosphoribosyl)-5-amino-4-imidazolecarboxamide + L-Glutamate (R04558, EC 4.3.2.10). Catalysed by imidazole glycerol-phosphate synthase subunit HisF: R70723_00785; imidazole glycerol-phosphate synthase subunit HisH: hisH (R70723_00775).
6. D-erythro-1-(Imidazol-4-yl)glycerol 3-phosphate <=> 3-(Imidazol-4-yl)-2-oxopropyl phosphate. D-erythro-1-(Imidazol-4-yl)glycerol 3-phosphate <=> 3-(Imidazol-4-yl)-2-oxopropyl phosphate + H2O (R03457, EC 4.2.1.19). Catalysed by imidazoleglycerol-phosphate dehydratase: R70723_00770.
7. 3-(Imidazol-4-yl)-2-oxopropyl phosphate <=> L-Histidinol phosphate. L-Histidinol phosphate + 2-Oxoglutarate <=> 3-(Imidazol-4-yl)-2-oxopropyl phosphate + L-Glutamate (R03243, EC 2.6.1.9). Catalysed by histidinol-phosphate aminotransferase: R70723_21295.
8. L-Histidinol phosphate <=> L-Histidinol. L-Histidinol phosphate + H2O <=> L-Histidinol + Orthophosphate (R03013, EC 3.1.3.15). Catalysed by histidinol-phosphatase (PHP family): R70723_00795, R70723_27040.
9. L-Histidinol <=> L-Histidinal. L-Histidinol + NAD+ <=> L-Histidinal + NADH + H+ (R03012, EC 1.1.1.23). Catalysed by histidinol dehydrogenase: R70723_00765.
10. L-Histidinal <=> L-Histidine. L-Histidinal + H2O + NAD+ <=> L-Histidine + NADH + H+ (R01163, EC 1.1.1.23). Catalysed by histidinol dehydrogenase: R70723_00765.

Glycolysis (Embden-Meyerhof pathway), glucose => pyruvate (module M00001, complete in this genome):
1. alpha-D-Glucose <=> alpha-D-Glucose 6-phosphate. ATP + alpha-D-Glucose <=> ADP + alpha-D-Glucose 6-phosphate (R01786, EC 2.7.1.2). Catalysed by glucokinase: R70723_00825, R70723_05260, R70723_14975.
2. alpha-D-Glucose 6-phosphate <=> D-Fructose 6-phosphate. Reaction R13199 (R70723_05980), as in step 9 of module M00004.
3. D-Fructose 6-phosphate <=> D-Fructose 1,6-bisphosphate. ATP + D-Fructose 6-phosphate <=> ADP + D-Fructose 1,6-bisphosphate (R00756, EC 2.7.1.11). Catalysed by 6-phosphofructokinase 1: R70723_11445; 6-phosphofructokinase 2: R70723_17405.
4. D-Fructose 1,6-bisphosphate <=> Glycerone phosphate + D-Glyceraldehyde 3-phosphate (R01068, EC 4.1.2.13). Catalysed by fructose-bisphosphate aldolase, class II: R70723_00590.
5. Glycerone phosphate <=> D-Glyceraldehyde 3-phosphate. D-Glyceraldehyde 3-phosphate <=> Glycerone phosphate (R01015, EC 5.3.1.1). Catalysed by triosephosphate isomerase (TIM): tpiA (R70723_00890).
6. D-Glyceraldehyde 3-phosphate <=> 3-Phospho-D-glyceroyl phosphate. D-Glyceraldehyde 3-phosphate + Orthophosphate + NAD+ <=> 3-Phospho-D-glyceroyl phosphate + NADH + H+ (R01061, EC 1.2.1.12). Catalysed by glyceraldehyde 3-phosphate dehydrogenase (phosphorylating): R70723_00880.
7. 3-Phospho-D-glyceroyl phosphate <=> 3-Phospho-D-glycerate. ATP + 3-Phospho-D-glycerate <=> ADP + 3-Phospho-D-glyceroyl phosphate (R01512, EC 2.7.2.3). Catalysed by phosphoglycerate kinase: pgk (R70723_00885).
8. 3-Phospho-D-glycerate <=> 2-Phospho-D-glycerate. 2-Phospho-D-glycerate <=> 3-Phospho-D-glycerate (R01518, EC 5.4.2.11, 5.4.2.12). Catalysed by 2,3-bisphosphoglycerate-dependent phosphoglycerate mutase: R70723_17825, gpmA (R70723_26975), R70723_29040; 2,3-bisphosphoglycerate-independent phosphoglycerate mutase: R70723_00895; 2,3-bisphosphoglycerate-dependent phosphoglycerate mutase: R70723_05145.
9. 2-Phospho-D-glycerate <=> Phosphoenolpyruvate. 2-Phospho-D-glycerate <=> Phosphoenolpyruvate + H2O (R00658, EC 4.2.1.11). Catalysed by enolase 1/2/3: eno (R70723_00900).
10. Phosphoenolpyruvate <=> Pyruvate. ATP + Pyruvate <=> ADP + Phosphoenolpyruvate (R00200, EC 2.7.1.40). Catalysed by pyruvate kinase: R70723_10550.

Methionine biosynthesis, aspartate => homoserine => methionine (module M00017, complete in this genome):
1. L-Aspartate <=> 4-Phospho-L-aspartate. ATP + L-Aspartate <=> ADP + 4-Phospho-L-aspartate (R00480, EC 2.7.2.4). Catalysed by aspartate kinase: R70723_19325, R70723_22330.
2. 4-Phospho-L-aspartate <=> L-Aspartate 4-semialdehyde. L-Aspartate 4-semialdehyde + Orthophosphate + NADP+ <=> 4-Phospho-L-aspartate + NADPH + H+ (R02291, EC 1.2.1.11). Catalysed by aspartate-semialdehyde dehydrogenase: R70723_14020.
3. L-Aspartate 4-semialdehyde <=> L-Homoserine. L-Homoserine + NAD+ <=> L-Aspartate 4-semialdehyde + NADH + H+ (R01773, EC 1.1.1.3). Catalysed by homoserine dehydrogenase: R70723_25865. Alternatively: L-Homoserine + NADP+ <=> L-Aspartate 4-semialdehyde + NADPH + H+ (R01775, EC 1.1.1.3). Catalysed by homoserine dehydrogenase: R70723_25865.
4. L-Homoserine <=> O-Succinyl-L-homoserine. Succinyl-CoA + L-Homoserine <=> CoA + O-Succinyl-L-homoserine (R01777, EC 2.3.1.46). Catalysed by homoserine O-succinyltransferase/O-acetyltransferase: R70723_09490.
5. O-Succinyl-L-homoserine <=> L-Cystathionine. O-Succinyl-L-homoserine + L-Cysteine <=> L-Cystathionine + Succinate (R03260, EC 2.5.1.48). Catalysed by cystathionine gamma-synthase: R70723_09495.
6. From the product of step 3: L-Homoserine <=> O-Phospho-L-homoserine. ATP + L-Homoserine <=> ADP + O-Phospho-L-homoserine (R01771, EC 2.7.1.39). Catalysed by homoserine kinase: R70723_25860; homoserine kinase type II: R70723_14635.
7. O-Phospho-L-homoserine <=> L-Cystathionine. Reaction R13363. No gene is listed for this step.
8. L-Cystathionine <=> L-Homocysteine. L-Cystathionine + H2O <=> L-Homocysteine + Ammonia + Pyruvate (R01286, EC 4.4.1.13). Catalysed by cysteine-S-conjugate beta-lyase: R70723_11095, R70723_11840.
9. L-Homocysteine <=> L-Methionine. 5-Methyltetrahydrofolate + L-Homocysteine <=> Tetrahydrofolate + L-Methionine (R00946, EC 2.1.1.13). Catalysed by 5-methyltetrahydrofolate--homocysteine methyltransferase: R70723_18215; methionine synthase / methylenetetrahydrofolate reductase (NADH): R70723_13615. Alternatively: 5-Methyltetrahydropteroyltri-L-glutamate + L-Homocysteine <=> Tetrahydropteroyltri-L-glutamate + L-Methionine (R04405, EC 2.1.1.14). Catalysed by 5-methyltetrahydropteroyltriglutamate--homocysteine methyltransferase: R70723_22630.

Cobalamin biosynthesis, cobyrinate a,c-diamide => cobalamin (module M00122, complete in this genome):
1. Cob(II)yrinate a,c diamide <=> Adenosyl cobyrinate a,c diamide. 2 ATP + 2 Cob(II)yrinate a,c diamide + [Reduced NADPH---hemoprotein reductase] <=> 2 Triphosphate + 2 Adenosyl cobyrinate a,c diamide + [Oxidized NADPH---hemoprotein reductase] (R12184, EC 2.5.1.17). Catalysed by cob(I)alamin adenosyltransferase: R70723_09365.
2. Adenosyl cobyrinate a,c diamide <=> Adenosyl cobyrinate hexaamide. Adenosyl cobyrinate a,c diamide + 4 L-Glutamine + 4 ATP + 4 H2O <=> Adenosyl cobyrinate hexaamide + 4 L-Glutamate + 4 Orthophosphate + 4 ADP (R05225, EC 6.3.5.10). Catalysed by adenosylcobyric acid synthase: R70723_06135.
3. Adenosyl cobyrinate hexaamide <=> Adenosyl cobinamide. ATP + Adenosyl cobyrinate hexaamide + (R)-1-Aminopropan-2-ol <=> ADP + Orthophosphate + Adenosyl cobinamide (R07302, EC 6.3.1.10). Catalysed by adenosylcobinamide-phosphate synthase: R70723_06075.
4. Adenosyl cobinamide <=> Adenosyl cobinamide phosphate. Adenosyl cobinamide + ATP <=> Adenosyl cobinamide phosphate + ADP (R05221, EC 2.7.1.156). Catalysed by adenosylcobinamide kinase / adenosylcobinamide-phosphate guanylyltransferase: R70723_06125. Alternatively: Adenosyl cobinamide + GTP <=> Adenosyl cobinamide phosphate + GDP (R06558, EC 2.7.1.156). Catalysed by adenosylcobinamide kinase / adenosylcobinamide-phosphate guanylyltransferase: R70723_06125.
* Alternative to steps 3-4: Adenosyl cobyrinate hexaamide <=> Adenosyl cobinamide phosphate. Adenosyl cobyrinate hexaamide + D-1-Aminopropan-2-ol O-phosphate + ATP <=> Adenosyl cobinamide phosphate + ADP + Orthophosphate (R06529, EC 6.3.1.10). Catalysed by adenosylcobinamide-phosphate synthase: R70723_06075.
5. Adenosyl cobinamide phosphate <=> Adenosine-GDP-cobinamide. Adenosyl cobinamide phosphate + GTP <=> Adenosine-GDP-cobinamide + Diphosphate (R05222, EC 2.7.7.62). Catalysed by adenosylcobinamide kinase / adenosylcobinamide-phosphate guanylyltransferase: R70723_06125.
6. New starting compound: Dimethylbenzimidazole <=> N1-(5-Phospho-alpha-D-ribosyl)-5,6-dimethylbenzimidazole. Nicotinate D-ribonucleotide + Dimethylbenzimidazole <=> Nicotinate + N1-(5-Phospho-alpha-D-ribosyl)-5,6-dimethylbenzimidazole + H+ (R04148, EC 2.4.2.21). Catalysed by nicotinate-nucleotide--dimethylbenzimidazole phosphoribosyltransferase: R70723_06120.
7. N1-(5-Phospho-alpha-D-ribosyl)-5,6-dimethylbenzimidazole <=> alpha-Ribazole. N1-(5-Phospho-alpha-D-ribosyl)-5,6-dimethylbenzimidazole + H2O <=> alpha-Ribazole + Orthophosphate (R04594, EC 3.1.3.73). Catalysed by alpha-ribazole phosphatase: R70723_06080.
